Phenylalanine metabolism in Salmonella enterica subsp enterica serovar Enteritidis str 20037
Subsystem of AGORA2 Salmonella enterica subsp enterica serovar Enteritidis str 20037, a genome-scale metabolic model of Salmonella enterica subsp enterica serovar Enteritidis str 20037, version 2.01. It holds 18 reactions and 32 genes.

1. 3-deoxy-D-arabino-heptulosonate 7-phosphate synthetase (DDPA), EC 4.1.2.15
   D-Erythrose 4-phosphate + H2O + Phosphoenolpyruvate → 2-Dehydro-3-deoxy-D-arabino-heptonate 7-phosphate + phosphate  (cytosol)
   Genes: (SE20037_RS28730 or SE20037_RS36405 or SE20037_RS28600) and unknown genes
   MetaNetX MNXR1486

2. 3-dehydroquinate synthase (DHQS), EC 4.2.3.4
   2-Dehydro-3-deoxy-D-arabino-heptonate 7-phosphate → 3-Dehydroquinate + phosphate  (cytosol)
   Genes: WP_000439826.1 or SE20037_RS40795
   MetaNetX MNXR1594

3. 3-dehydroquinate dehydratase, irreversible (DHQTi), EC 4.2.1.10
   3-Dehydroquinate → 3-Dehydroshikimate + H2O  (cytosol)
   Genes: SE20037_RS45085
   MetaNetX MNXR55233

4. shikimate dehydrogenase (SHK3Dr), EC 1.1.1.25
   3-Dehydroshikimate + H+ + NADPH ⇌ NADP+ + Shikimate  (cytosol)
   Genes: SE20037_RS26510 or SE20037_RS45080 or WP_000166716.1 or SE20037_RS26900 or WP_000451194.1 or WP_000383488.1
   MetaNetX MNXR55917

5. shikimate:NAD+ 3-oxidoreductase (SHK3OR)
   NAD+ + Shikimate ⇌ 3-Dehydroshikimate + H+ + NADH  (cytosol)
   Genes: WP_000383488.1

6. shikimate kinase (SHKK), EC 2.7.1.71
   ATP + Shikimate → ADP + H+ + Shikimate 5-phosphate  (cytosol)
   Genes: 696864.3.3307_1.peg or 696864.3.4662_3.peg
   MetaNetX MNXR4842

7. 3-phosphoshikimate 1-carboxyvinyltransferase (PSCVT), EC 2.5.1.19
   Phosphoenolpyruvate + Shikimate 5-phosphate ⇌ 5-O-(1-Carboxyvinyl)-3-phosphoshikimate + phosphate  (cytosol)
   Genes: 696864.3.2642_6.peg
   MetaNetX MNXR4464

8. chorismate synthase (CHORS), EC 4.2.3.5
   5-O-(1-Carboxyvinyl)-3-phosphoshikimate → chorismate + phosphate  (cytosol)
   Genes: 696864.3.1479.peg
   MetaNetX MNXR1160

9. chorismate mutase (CHORM), EC 5.4.99.5
   chorismate → Prephenate  (cytosol)
   Genes: 696864.3.715_10_13.peg or 696864.3.717_10_23.peg
   MetaNetX MNXR1159

10. L-arogenate aminotransferase (LAGAT)
   L-Arogenate + 2-Oxoglutarate ⇌ L-glutamate + Prephenate  (cytosol)
   Genes: WP_000581213.1 or SE20037_RS26025

11. Phenylalanine Transaminase (PHETA1), EC 2.6.1.1, 2.6.1.42, 2.6.1.5, 2.6.1.57, 2.6.1.58, 2.6.1.9
   2-Oxoglutarate + L-phenylalanine ⇌ L-glutamate + keto-phenylpyruvate  (cytosol)
   Genes: 696864.3.1031_21.peg or 696864.3.1759_16.peg or 696864.3.2112_21.peg or 696864.3.299_21.peg or 696864.3.3263_21.peg or 696864.3.4604_21.peg or 696864.3.819_20.peg
   Rhea 25155; KEGG R00694; MetaNetX MNXR102631

12. L-arogenate:2-oxoglutarate aminotransferase (LARGNAT), EC 2.6.1.57
   L-Arogenate + Oxaloacetate ⇌ L-aspartate + Prephenate  (cytosol)
   Genes: 696864.3.1031_21.peg or 696864.3.1759_16.peg or 696864.3.2112_21.peg or 696864.3.299_21.peg or 696864.3.3263_21.peg or 696864.3.4604_21.peg or 696864.3.819_20.peg
   MetaNetX MNXR8691

13. prephenate dehydratase (PPNDH), EC 4.2.1.51
   H+ + Prephenate → CO2 + H2O + keto-phenylpyruvate  (cytosol)
   Genes: 696864.3.715_10_13.peg
   MetaNetX MNXR4404

14. L-quinate:NADP+ 3-oxidoreductase (QUI3OR)
   NADP+ + Quinate ⇌ 3-Dehydroquinate + H+ + NADPH  (cytosol)
   Genes: WP_000383488.1

15. Quinate:NAD+ 5-oxidoreductase (QUI5OR)
   NAD+ + Quinate ⇌ 3-Dehydroquinate + H+ + NADH  (cytosol)
   Genes: WP_000383488.1

16. L-Phenylalanine Carboxy-Lyase (PHYCBOXL), EC 4.1.1.28, 4.1.1.53
   H+ + L-phenylalanine → CO2 + 2-phenylethanamine  (cytosol)
   Genes: SE20037_RS40625 or WP_001005548.1
   Rhea 19720; KEGG R00699; MetaNetX MNXR102650

17. Phenethylamine Oxidase (PEAMNO), EC 1.4.3.21, 1.4.3.4, 1.4.3.6
   H2O + O2 + 2-phenylethanamine → Hydrogen peroxide + Ammonium + phenylacetaldehyde  (cytosol)
   Genes: WP_001094307.1
   Rhea 25268; KEGG R02613; MetaNetX MNXR102461

18. L-Phenylalanine ammonia-lyase (PhAL)
   L-phenylalanine ⇌ trans-Cinnamate + Ammonium  (cytosol)
   Genes: WP_001095241.1 or SE20037_RS41850

Genes: 696864.3.715_10_13.peg, 696864.3.717_10_23.peg, 696864.3.1479.peg, SE20037_RS28730, SE20037_RS36405, SE20037_RS28600, WP_000439826.1, SE20037_RS40795, SE20037_RS45085, WP_000581213.1, SE20037_RS26025, 696864.3.1031_21.peg, 696864.3.1759_16.peg, 696864.3.2112_21.peg, 696864.3.299_21.peg, 696864.3.3263_21.peg, 696864.3.4604_21.peg, 696864.3.819_20.peg, WP_001094307.1, SE20037_RS40625, WP_001005548.1, 696864.3.2642_6.peg, WP_001095241.1, SE20037_RS41850, WP_000383488.1, SE20037_RS26510, SE20037_RS45080, WP_000166716.1, SE20037_RS26900, WP_000451194.1, 696864.3.3307_1.peg, 696864.3.4662_3.peg